AGORA2 Bacteroides ovatus CL02T12C04: Methane metabolism
Organism: Bacteroides ovatus CL02T12C04
3 reactions and 4 genes.

reaction | equation | compartment | EC | gene rule | PMID
6-phospho-3-hexuloisomerase | D-arabino-6-Phospho-hex-3-ulose <-> D-Fructose 6-phosphate | cytosol | 5.3.1.27 | xylA [WP_004295876.1] or HMPREF1069_RS02680 | -
alpha,beta-Dihydroxyethyl-TPP:formaldehyde glycolaldehydetransferase | alpha,beta-Dihydroxyethyl-ThDP + formaldehyde <-> glycerone + proton + Thiamine diphosphate | cytosol | - | Bovatus_RS07035 [WP_004297073.1] or dxs [WP_004301493.1] | -
D-Xylulose-5-phosphate:formaldehyde glycolaldehydetransferase | formaldehyde + D-xylulose 5-phosphate(2-) <-> glycerone + Glyceraldehyde 3-phosphate | cytosol | - | dxs [WP_004301493.1] or Bovatus_RS07035 [WP_004297073.1] | -

Genes: xylA, HMPREF1069_RS02680, Bovatus_RS07035, dxs